Riboflavin metabolism in Burkholderia xenovorans (strain LB400)
Subsystem of Path2Models BMID000000141567, a genome-scale metabolic model of Burkholderia xenovorans (strain LB400). It holds 15 reactions and 27 genes.
The model assigns no subsystems; reactions are grouped by the KEGG pathway of their KEGG reaction, so a group may be only a fragment of its pathway. Arrows are two-way because the pipeline did not curate directions.

1. ATP:FMN adenylyltransferase, EC 2.7.7.2
   H(+) + ATP + flavin mononucleotide <-> diphosphate(3-) + FAD  (intracellular)
   Genes: Bxe_A0808 or MetaCyc_GJII_3741_MONOMER

2. GTP 7,8-8,9-dihydrolase (diphosphate-forming), EC 3.5.4.25
   3 H2O + GTP <-> 2 H(+) + diphosphate(3-) + formate + 2,5-diamino-4-hydroxy-6-(5-phosphonatoribosylamino)pyrimidine(3-)  (intracellular)
   Genes: Bxe_A0893 or Bxe_B1675 or MetaCyc_GJII_633_MONOMER or MetaCyc_GJII_5971_MONOMER or MetaCyc_GJII_525_MONOMER or MetaCyc_GJII_3655_MONOMER

3. 2,5-Diamino-6-hydroxy-4-(5-phosphoribosylamino)-pyrimidine 2-aminohydrolase, EC 3.5.4.26
   H(+) + H2O + 2,5-diamino-4-hydroxy-6-(5-phosphonatoribosylamino)pyrimidine(3-) <-> NH4(+) + 5-amino-6-(5-phospho-D-ribosylamino)uracil  (intracellular)
   Genes: Bxe_A0895 or MetaCyc_GJII_3653_MONOMER

4. 5-amino-6-(5-phosphoribitylamino)uracil:NADP+ 1'-oxidoreductase, EC 1.1.1.193
   H(+) + 5-amino-6-(5-phospho-D-ribosylamino)uracil + NADPH <-> 5-amino-6-(5-phospho-D-ribitylamino)uracil + NADP(+)  (intracellular)
   Genes: Bxe_A0895 or MetaCyc_GJII_3653_MONOMER

5. R07280, EC 3.1.3.-
   5-amino-6-(D-ribitylamino)uracil + phosphate <-> 5-amino-6-(5-phospho-D-ribitylamino)uracil + H2O  (intracellular)

6. FMNH2:NADP+ oxidoreductase, EC 1.5.1.-, 1.5.1.29, 1.5.1.38, 1.5.1.39
   2 H(+) + flavin mononucleotide + NADPH <-> FMNH2 + NADP(+)  (intracellular)
   Genes: Bxe_B1014 or MetaCyc_GJII_7402_MONOMER or MetaCyc_GJII_6637_MONOMER

7. R09083, EC 1.14.99.40
   5,6-dimethylbenzimidazole + H2O + D-erythrose 4-phosphate(2-) <-> FMNH2 + dioxygen  (intracellular)
   Genes: Bxe_B1657

8. FMNH2:NAD+ oxidoreductase, EC 1.5.1.-, 1.5.1.29, 1.5.1.39, 1.5.1.41, 1.5.1.42
   2 H(+) + NADH(2-) + flavin mononucleotide <-> FMNH2 + NAD(+)  (intracellular)
   Genes: Bxe_B1014 or MetaCyc_GJII_6069_MONOMER or MetaCyc_GJII_6382_MONOMER or MetaCyc_GJII_6393_MONOMER or MetaCyc_GJII_6936_MONOMER or MetaCyc_GJII_1599_MONOMER

9. D-ribulose 5-phosphate formate-lyase (L-3,4-dihydroxybutan-2-one 4-phosphate-forming), EC 4.1.99.12
   H(+) + 1-deoxy-L-glycero-tetrulose 4-phosphate + formate <-> D-ribulose 5-phosphate(2-)  (intracellular)
   Genes: Bxe_A0635 or Bxe_A0893 or MetaCyc_GJII_8605_MONOMER or MetaCyc_GJII_3915_MONOMER

10. riboflavin-5-phosphate phosphohydrolase (acid optimum), EC 3.1.3.-, 3.1.3.2
   H2O + flavin mononucleotide <-> riboflavin + phosphate  (intracellular)
   Genes: Bxe_B0169

11. ATP:riboflavin 5'-phosphotransferase, EC 2.7.1.26
   H(+) + flavin mononucleotide + ADP <-> riboflavin + ATP  (intracellular)
   Genes: Bxe_A0808 or MetaCyc_GJII_3741_MONOMER

12. 6,7-Dimethyl-8-(1-D-ribityl)lumazine:6,7-dimethyl-8-(1-D-ribityl)lumazine 2,3-butanediyltransferase, EC 2.5.1.9
   H(+) + riboflavin + 5-amino-6-(D-ribitylamino)uracil <-> H(+) + 2 6,7-dimethyl-8-(1-D-ribityl)lumazine  (intracellular)
   Genes: Bxe_A0894 or MetaCyc_GJII_3654_MONOMER or MetaCyc_GJII_3656_MONOMER

13. 5-amino-6-(D-ribitylamino)uracil butanedionetransferase, EC 2.5.1.78, 2.5.1.9
   H(+) + 6,7-dimethyl-8-(1-D-ribityl)lumazine + 2 H2O + phosphate <-> H(+) + 1-deoxy-L-glycero-tetrulose 4-phosphate + 5-amino-6-(D-ribitylamino)uracil  (intracellular)
   Genes: Bxe_A0892 or MetaCyc_GJII_3656_MONOMER

14. CTP:riboflavin 5'-phosphotransferase, EC 2.7.1.161
   H(+) + CDP + flavin mononucleotide <-> riboflavin + CTP(3-)  (intracellular)
   Genes: Bxe_A0808

15. GTP 8,9-hydrolase (phosphate-forming), EC 3.5.4.29
   3 H2O + GTP <-> 2 H(+) + 2-amino-5-formylamino-6-(1-D-ribosylamino)pyrimidin-4(3H)-one 5'-phosphate + 2 phosphate  (intracellular)
   Genes: MetaCyc_GJII_633_MONOMER